Valine, leucine and isoleucine biosynthesis in an organism or community that the file does not name
Subsystem of 1496.2747.PATRIC.KEGGprot.bhi (csbl/cdifficile_diet_interactions), a genome-scale metabolic model of an organism or community that the file does not name. It holds 13 reactions and 8 genes.
The model file names no subsystems; reactions are grouped by the subsystem or pathway that their identifiers have in BiGG, VMH, KEGG or MetaCyc, so a group may be only a fragment of its pathway.
Gene identifiers with a prefix, such as cdf:CD630_20140, appear to be sequence matches in KEGG and can belong to other species.

1. Dihydroxy-Acid Dehydratase, EC 4.2.1.9
   2,3-Dihydroxy-3-methylvalerate → H2O + 3MOP  (cytosol)
   Genes: cdf:CD630_20140

2. (2R,3S)-3-isopropylmalate:NAD+ oxidoreductase, EC 1.1.1.85
   3-Isopropylmalate + NAD ⇌ 2-isopropyl-3-oxosuccinate + NADH + H+  (cytosol)
   Genes: cdf:CD630_09920

3. Isopropylmalate Isomerase, EC 4.2.1.33
   3-Isopropylmalate ⇌ 2-Isopropylmaleate + H2O  (cytosol)
   Genes: cdf:CD630_09910 or cdf:CD630_09900

4. Isopropylmalate Isomerase, EC 4.2.1.33
   2-Isopropylmalate ⇌ H2O + 2-Isopropylmaleate  (cytosol)
   Genes: cdf:CD630_09910 or cdf:CD630_09900

5. (R)-2-Methylmalate Hydro-Lyase, EC 4.2.1.35
   D-Citramalate ⇌ H2O + Citraconate  (cytosol)
   Genes: cdf:CD630_09910 or cdf:CD630_09900

6. 2-methylmaleate hydratase
   Citraconate + H2O ⇌ D-erythro-3-Methylmalate  (cytosol)
   Genes: cdf:CD630_09910 or cdf:CD630_09900

7. (2R,3S)-3-methylmalate:NAD+ oxidoreductase, EC 1.1.1.85
   D-erythro-3-Methylmalate + NAD → NADH + CO2 + 2-Oxobutyrate  (cytosol)
   Genes: cdf:CD630_09920

8. Acetolactate Synthase, EC 2.2.1.6
   Pyruvate + H+ + 2-Oxobutyrate ⇌ CO2 + 2-Aceto-2-hydroxybutanoate  (cytosol)
   Genes: cdf:CD630_15660

9. (S)-2-Aceto-2-hydroxybutanoate:NADP+ oxidoreductase (isomerizing), EC 1.1.1.86, 5.4.99.3
   2-Aceto-2-hydroxybutanoate ⇌ (R)-3-Hydroxy-3-methyl-2-oxopentanoate  (cytosol)
   Genes: cdf:CD630_15650

10. (R)-2,3-Dihydroxy-3-methylpentanoate:NADP+ oxidoreductase, EC 1.1.1.86
   NADP + 2,3-Dihydroxy-3-methylvalerate ⇌ NADPH + H+ + (R)-3-Hydroxy-3-methyl-2-oxopentanoate  (cytosol)
   Genes: cdf:CD630_15650

11. 2-Isopropylmalate Synthase, EC 2.3.3.13, 4.1.3.12
   H2O + Acetyl-CoA + 3-Methyl-2-oxobutanoate → CoA + H+ + 2-Isopropylmalate  (cytosol)
   Genes: cdf:CD630_09890 or cdy:F3K33_10860

12. (S)-2-Acetolactate methylmutase, EC 1.1.1.86, 5.4.99.3
   (2S)-2-hydroxy-2-methyl-3-oxobutanoate ⇌ 2-Oxo-3-hydroxyisovalerate  (cytosol)
   Genes: cdf:CD630_15650

13. (R)-2,3-Dihydroxy-3-methylbutanoate:NADP+ oxidoreductase, EC 1.1.1.86
   NADP + 2,3-Dihydroxy-isovalerate ⇌ NADPH + H+ + 2-Oxo-3-hydroxyisovalerate  (cytosol)
   Genes: cdf:CD630_15650